Path2Models BMID000000141881: Galactose metabolism
Organism: Brucella abortus biovar 1 (strain 9-941)
12 reactions and 16 genes.
The model assigns no subsystems; reactions are grouped by the KEGG pathway of their KEGG reaction, so a group may be only a fragment of its pathway. Arrows are two-way because the pipeline did not curate directions.

- alpha-D-glucose 6-phosphate(2-) ⇌ alpha-D-glucose 1-phosphate(2-) in the intracellular. alpha-D-Glucose 1-phosphate 1,6-phosphomutase (EC 5.4.2.10, 5.4.2.2, 5.4.2.5, 5.4.2.6, 5.4.2.8), encoded by BruAb1_0058 or MetaCyc_GJC2_3050_MONOMER or MetaCyc_GJC2_59_MONOMER.
- H(+) + diphosphate(3-) + UDP-D-glucose(2-) ⇌ H(+) + UTP (3-) + alpha-D-glucose 1-phosphate(2-) in the intracellular. UTP:alpha-D-glucose-1-phosphate uridylyltransferase (EC 2.7.7.9), encoded by BruAb2_0071 or MetaCyc_GJC2_2280_MONOMER.
- alpha-D-galactose 1-phosphate(2-) + UDP-D-glucose(2-) ⇌ alpha-D-glucose 1-phosphate(2-) + UDP-alpha-D-galactose in the intracellular. UDP-glucose:alpha-D-galactose-1-phosphate uridylyltransferase (EC 2.7.7.12), no gene assigned.
- UDP-D-glucose(2-) ⇌ UDP-alpha-D-galactose in the intracellular. UDP-glucose 4-epimerase (EC 5.1.3.2), encoded by BruAb1_0732 or BruAb1_1071 or BruAb2_0679 or MetaCyc_GJC2_1091_MONOMER.
- H(+) + alpha-D-glucose 6-phosphate(2-) + ADP ⇌ ATP + alpha-D-glucose in the intracellular. ATP:alpha-D-glucose 6-phosphotransferase (EC 2.7.1.1, 2.7.1.2), encoded by BruAb2_0989.
- H2O + alpha-D-glucose 6-phosphate(2-) ⇌ phosphate + alpha-D-glucose in the intracellular. alpha-D-Glucose 6-phosphate phosphohydrolase (EC 3.1.3.9), encoded by BruAb2_0989.
- pyruvate + D-glyceraldehyde 3-phosphate ⇌ 6-phosphonato-2-dehydro-3-deoxy-D-galactate(3-) in the intracellular. 2-dehydro-3-deoxy-D-galactonate-6-phosphate D-glyceraldehyde-3-phosphate-lyase (pyruvate-forming) (EC 4.1.2.21), encoded by BruAb2_0295 or MetaCyc_GJC2_2504_MONOMER.
- H(+) + ADP + 6-phosphonato-2-dehydro-3-deoxy-D-galactate(3-) ⇌ 2-dehydro-3-deoxy-D-galactonate + ATP in the intracellular. ATP:2-dehydro-3-deoxy-galactonokinase (EC 2.7.1.58), encoded by BruAb2_0294 or MetaCyc_GJC2_2503_MONOMER.
- D-galactonate ⇌ 2-dehydro-3-deoxy-D-galactonate + H2O in the intracellular. D-Galactonate hydro-lyase (EC 4.2.1.6), no gene assigned.
- H(+) + NADH(2-) + D-galactono-1,4-lactone ⇌ NAD(+) + D-galactopyranose in the intracellular. D-Galactose:NAD+ 1-oxidoreductase (EC 1.1.1.48), encoded by BruAb2_0292.
- H(+) + D-galactono-1,4-lactone + NADPH ⇌ NADP(+) + D-galactopyranose in the intracellular. D-Galactose:NADP+ 1-oxidoreductase (EC 1.1.1.120, 1.1.1.48), encoded by BruAb2_0292.
- H2O + N-acetyl-D-galactosamine 6-phosphate ⇌ acetate + D-galactosamine 6-phosphate in the intracellular. N-acetyl-D-galactosamine 6-phosphate amidohydrolase (EC 3.5.1.25), encoded by MetaCyc_GJC2_2531_MONOMER.

Genes: BruAb1_0058, MetaCyc_GJC2_3050_MONOMER, MetaCyc_GJC2_59_MONOMER, BruAb2_0989, BruAb2_0071, MetaCyc_GJC2_2280_MONOMER, BruAb2_0295, MetaCyc_GJC2_2504_MONOMER, BruAb1_0732, BruAb1_1071, BruAb2_0679, MetaCyc_GJC2_1091_MONOMER, BruAb2_0294, MetaCyc_GJC2_2503_MONOMER, BruAb2_0292, MetaCyc_GJC2_2531_MONOMER